One subsystem of AGORA2 Enterococcus faecalis ERV103, a genome-scale metabolic model of Enterococcus faecalis ERV103, version 2.01: 77 reactions and 58 genes.

- 2,3-cyclic UMP(1-) + H2O -> 3-UMP(2-) + H+ in the cytosol. 2,3-Cyclic UMP 3-nucleotidohydrolase (EC 3.1.4.16), encoded by HMPREF1328_RS16615 or WP_002415846.1 or HMPREF1328_RS03705. MetaNetX MNXR34.
- 2,3-Cyclic CMP + H2O -> 3-cmp + H+ in the cytosol. 2,3-Cyclic CMP 3-nucleotidohydrolase (EC 3.1.4.16), encoded by WP_002415846.1 or HMPREF1328_RS03705 or HMPREF1328_RS16615. MetaNetX MNXR35.
- 2,3-Cyclic AMP + H2O -> 3-AMP(2-) + H+ in the cytosol. 2,3-Cyclic AMP 3-nucleotidohydrolase (EC 3.1.4.16), encoded by HMPREF1328_RS16615 or WP_002415846.1 or HMPREF1328_RS03705. MetaNetX MNXR36.
- 2,3-Cyclic GMP + H2O -> 3-GMP + H+ in the cytosol. 2,3-Cyclic GMP 3-nucleotidohydrolase (EC 3.1.4.16), encoded by WP_002415846.1 or HMPREF1328_RS03705 or HMPREF1328_RS16615. MetaNetX MNXR37.
- AMP + ATP <-> 2 ADP in the cytosol. Adenylate Kinase (EC 2.7.4.3), encoded by 1134785.3.2721_17.peg. Rhea 12976; KEGG R00127; MetaNetX MNXR95450.
- AMP + GTP <-> ADP + GDP in the cytosol. Adentylate Kinase (GTP) (EC 2.7.4.10, 2.7.4.4), encoded by 1134785.3.2721_17.peg. MetaNetX MNXR95452.
- ATP -> 3,5-cyclic AMP(1-) + Diphosphate in the cytosol. Adenylate Cyclase (EC 4.6.1.1), encoded by (WP_002382554.1 or HMPREF1328_RS11795) or (WP_002382554.1 or HMPREF1328_RS11795). Rhea 15392; KEGG R00089; MetaNetX MNXR95444.
- ADPribose + H2O -> AMP + 2 H+ + alpha-D-Ribose 5-phosphate in the cytosol. ADPribose Diphosphatase (EC 3.6.1.13), encoded by WP_002367189.1 or HMPREF1328_RS12150. MetaNetX MNXR95480.
- AMP + H2O -> Adenine + alpha-D-Ribose 5-phosphate in the cytosol. AMP nucleosidase (EC 3.2.2.4), encoded by WP_002382658.1. MetaNetX MNXR68363.
- Adenine + H2O + H+ -> Hypoxanthine + Ammonium in the cytosol. adenine deaminase (EC 3.5.4.2), encoded by HMPREF1328_RS15730 or WP_002382191.1. Rhea 23691; KEGG R01244; MetaNetX MNXR95443.
- H2O + Hypoxanthine + NAD+ -> H+ + NADH + Xanthine in the cytosol. hypoxanthine dehydrogenase (EC 1.17.1.4), encoded by HMPREF1328_RS11055 or HMPREF1328_RS11055. Rhea 24673; KEGG R01768; MetaNetX MNXR100747.
- phosphate + xanthosine <-> alpha-D-Ribose 1-phosphate + Xanthine in the cytosol. Purine-Nucleoside Phosphorylase (Xanthosine) (EC 2.4.2.-, 2.4.2.1), encoded by (HMPREF1328_RS17250 or HMPREF1328_RS17245) or (WP_002359338.1 or WP_002356180.1). Rhea 27641; KEGG R02297; MetaNetX MNXR103349.
- Adenosine + phosphate <-> Adenine + alpha-D-Ribose 1-phosphate in the cytosol. Purine-Nucleoside Phosphorylase (Adenosine) (EC 2.4.2.1), encoded by (HMPREF1328_RS17250 or HMPREF1328_RS17245) or (WP_002359338.1 or WP_002356180.1). Rhea 27645; KEGG R01561; MetaNetX MNXR103343.
- H2O + adenosine 3,5-bismonophosphate(4-) -> AMP + phosphate in the cytosol. 3, 5-Bisphosphate Nucleotidase (EC 3.1.3.7, 3.1.3.97), no gene assigned. Rhea 10043; KEGG R00188; MetaNetX MNXR96321.
- ATP + Cytidine -> ADP + CMP + H+ in the cytosol. ATPcytidine 5-Phosphotransferase (EC 2.7.1.213, 2.7.1.48), encoded by HMPREF1328_RS13530 or WP_002355702.1. Rhea 24677; KEGG R00513; MetaNetX MNXR97041.
- Cytidine + GTP -> CMP + GDP + H+ in the cytosol. cytidine kinase (GTP) (EC 2.7.1.213, 2.7.1.48), encoded by HMPREF1328_RS13530 or WP_002355702.1. Rhea 28165; KEGG R00517; MetaNetX MNXR97042.
- ATP + CMP <-> ADP + CDP in the cytosol. Cytidylate Kinase (CMP) (EC 2.7.4.14, 2.7.4.25), encoded by HMPREF1328_RS07415 or WP_002357612.1. Rhea 11603; KEGG R00512; MetaNetX MNXR97047.
- AMP + CTP <-> ADP + CDP in the cytosol. adenylate kinase (CTP), encoded by 1134785.3.2721_17.peg.
- ATP + CDP <-> ADP + CTP in the cytosol. Nucleoside-Diphosphate Kinase (ATP:CDP) (EC 2.7.4.6), encoded by HMPREF1328_RS18345 or WP_002383435.1. Rhea 25240; KEGG R00570; MetaNetX MNXR101936.
- CTP + Reduced thioredoxin -> dCTP + H2O + Oxidized thioredoxin in the cytosol. ribonucleoside-triphosphate reductase (CTP) (EC 1.17.4.2), encoded by HMPREF1328_RS09415. KEGG R02022; MetaNetX MNXR104076.
- AMP + dCTP <-> ADP + dCDP in the cytosol. adenylate kinase (dCTP), encoded by 1134785.3.2721_17.peg.
- ATP + dCMP <-> ADP + dCDP in the cytosol. Cytidylate Kinase (dCMP) (EC 2.7.4.13, 2.7.4.14, 2.7.4.25), encoded by WP_002357612.1 or HMPREF1328_RS07415. Rhea 25097; KEGG R01665; MetaNetX MNXR97053.
- ATP + dCDP <-> ADP + dCTP in the cytosol. Nucleoside-Diphosphate Kinase (ATP:dCDP) (EC 2.7.4.6), encoded by HMPREF1328_RS18345 or WP_002383435.1. Rhea 27681; KEGG R02326; MetaNetX MNXR101939.
- CDP + Reduced thioredoxin -> dCDP + H2O + Oxidized thioredoxin in the cytosol. Ribonucleoside-Diphosphate Reductase (CDP) (EC 1.17.4.1), encoded by HMPREF1328_RS08420 and (HMPREF1328_RS08430 or HMPREF1328_RS07680) and HMPREF1328_RS08425. KEGG R02024; MetaNetX MNXR104064.
- ATP + Deoxyuridine -> ADP + dUMP + H+ in the cytosol. Deoxyuridine Kinase (ATP:Deoxyuridine) (EC 2.7.1.145, 2.7.1.21), encoded by HMPREF1328_RS10985 or WP_002356618.1. Rhea 28209; KEGG R02099; MetaNetX MNXR97817.
- dUMP + 5,10-Methylenetetrahydrofolate -> 7,8-Dihydrofolate + dTMP in the cytosol. Thymidylate Synthase (EC 2.1.1.45), encoded by 1134785.3.717_20.peg. KEGG R02101; MetaNetX MNXR104889.
- ATP + dTMP -> ADP + dTDP in the cytosol. DTMP Kinase (EC 2.7.4.12, 2.7.4.13, 2.7.4.9), encoded by HMPREF1328_RS09365 or WP_002382493.1. Rhea 13520; KEGG R02094; MetaNetX MNXR97804.
- AMP + dTTP <-> ADP + dTDP in the cytosol. adenylate kinase (dTTP), encoded by 1134785.3.2721_17.peg.
- ATP + dTDP <-> ADP + dTTP in the cytosol. Nucleoside-Diphosphate Kinase (ATP:dTDP) (EC 2.7.4.6), encoded by HMPREF1328_RS18345 or WP_002383435.1. Rhea 27685; KEGG R02093; MetaNetX MNXR101937.
- ATP + dUMP <-> ADP + dUDP in the cytosol. ATP:dUMP Phosphotransferase (EC 3.2.1.18), encoded by (HMPREF1328_RS11175 or WP_002367148.1 or HMPREF1328_RS10275 or WP_002354915.1) or WP_002382493.1. MetaNetX MNXR70065.
- AMP + dUTP <-> ADP + dUDP in the cytosol. adenylate kinase (dUTP), encoded by 1134785.3.2721_17.peg.
- ATP + dUDP <-> ADP + dUTP in the cytosol. Nucleoside-Diphosphate Kinase (ATP:dUDP) (EC 2.7.4.6), encoded by HMPREF1328_RS18345 or WP_002383435.1. Rhea 28585; KEGG R02331; MetaNetX MNXR101938.
- Deoxyuridine + phosphate <-> 2-Deoxy-D-ribose 1-phosphate + uracil in the cytosol. Deoxyuridine Phosphorylase (EC 2.4.2.1, 2.4.2.2, 2.4.2.3, 2.4.2.4), encoded by (HMPREF1328_RS17250 or HMPREF1328_RS17245) or (WP_010714988.1 or HMPREF1328_RS17200) or (WP_002359338.1 or WP_002356180.1). Rhea 22827; KEGG R02484; MetaNetX MNXR97818.
- H2O + Inosine -> Hypoxanthine + D-ribose in the cytosol. Inosine hydrolase (EC 3.2.2.8), encoded by HMPREF1328_RS15030 or WP_002415914.1. MetaNetX MNXR69281.
- ATP + GDP <-> ADP + GTP in the cytosol. Nucleoside-Diphosphate Kinase (ATP:GDP) (EC 2.7.4.6), encoded by HMPREF1328_RS18345 or WP_002383435.1. Rhea 27689; KEGG R00330; MetaNetX MNXR96119.
- ATP + dIDP <-> ADP + dITP(4-) in the cytosol. Nucleoside-Diphosphate Kinase (ATP:DIDP) (EC 2.7.4.6), encoded by WP_002383435.1. Rhea 30942; KEGG R03530; MetaNetX MNXR101934.
- ATP + UDP <-> ADP + UTP in the cytosol. Nucleoside-Diphosphate Kinase (ATP:UDP) (EC 2.7.4.6), encoded by 1134785.3.2888_16.peg. Rhea 25101; KEGG R00156; MetaNetX MNXR101935.
- ATP + Ammonium + UTP -> ADP + CTP + 2 H+ + phosphate in the cytosol. CTP Synthase (NH3) (EC 6.3.4.2), encoded by HMPREF1328_RS15335. Rhea 16600; KEGG R00571; MetaNetX MNXR96944.
- Cytidine + UTP -> CMP + H+ + UDP in the cytosol. UTPcytidine 5-phosphotransferase (EC 2.7.1.48), encoded by HMPREF1328_RS13530 or WP_002355702.1. MetaNetX MNXR73672.
- Reduced thioredoxin + UTP -> dUTP + H2O + Oxidized thioredoxin in the cytosol. ribonucleoside-triphosphate reductase (UTP) (EC 1.17.4.2), encoded by HMPREF1328_RS09415. KEGG R02023; MetaNetX MNXR104079.
- AMP + UTP <-> ADP + UDP in the cytosol. Uridine triphosphate:AMP phosphotransferase (EC 2.7.4.10), encoded by 1134785.3.2721_17.peg. MetaNetX MNXR73615.
- ATP + Nucleoside phosphate <-> ADP + Nucleoside diphosphate in the cytosol. ATP:nucleoside-phosphate phosphotransferase, encoded by WP_002354915.1 or HMPREF1328_RS10275 or WP_002367148.1 or HMPREF1328_RS11175.
- AMP + H2O -> Adenosine + phosphate in the cytosol. 5-Nucleotidase (AMP) (EC 3.1.3.5), encoded by WP_002415851.1 or HMPREF1328_RS16615. Rhea 29378; KEGG R00183; MetaNetX MNXR102037.
- Adenosine + ATP -> ADP + AMP + H+ in the cytosol. Adenosine Kinase (EC 2.7.1.20, 2.7.1.74), encoded by HMPREF1328_RS05710 or WP_002390402.1. Rhea 20827; KEGG R00185; MetaNetX MNXR95456.
- ADP + Reduced thioredoxin -> dADP + H2O + Oxidized thioredoxin in the cytosol. Ribonucleoside-Diphosphate Reductase (ADP) (EC 1.17.4.1), encoded by HMPREF1328_RS08420 and (HMPREF1328_RS08430 or HMPREF1328_RS07680) and HMPREF1328_RS08425. KEGG R02017; MetaNetX MNXR104060.
- AMP + dATP <-> ADP + dADP in the cytosol. adenylate kinase (dATP), encoded by 1134785.3.2721_17.peg.
- dATP + GMP <-> dADP + GDP in the cytosol. guanylate kinase (GMPdATP) (EC 2.7.4.8), encoded by WP_002367148.1 or HMPREF1328_RS11175 or WP_002354915.1 or HMPREF1328_RS10275. MetaNetX MNXR69139.
- ATP + dADP <-> ADP + dATP in the cytosol. Nucleoside-Diphosphate Kinase (ATP:dADP) (EC 2.7.4.6), encoded by HMPREF1328_RS18345 or WP_002383435.1. Rhea 27677; KEGG R01137; MetaNetX MNXR101940.
- ATP + dAMP(2-) <-> ADP + dADP in the cytosol. ATP:AMP Phosphotransferase Ec:2.7.4.11, encoded by HMPREF1328_RS17435 or WP_002356223.1. MetaNetX MNXR68634.
- GDP + Reduced thioredoxin -> dGDP + H2O + Oxidized thioredoxin in the cytosol. Ribonucleoside-Diphosphate Reductase (GDP) (EC 1.17.4.1), encoded by (HMPREF1328_RS08430 or HMPREF1328_RS07680) and HMPREF1328_RS08420 and HMPREF1328_RS08425. KEGG R02019; MetaNetX MNXR104062.
- AMP + dGTP <-> ADP + dGDP in the cytosol. adenylate kinase (dGTP), encoded by 1134785.3.2721_17.peg.
- ATP + dGMP <-> ADP + dGDP in the cytosol. Deoxyguanylate Kinase (dGMP:ATP) (EC 2.7.4.12, 2.7.4.13, 2.7.4.8), encoded by (HMPREF1328_RS10275 or WP_002354915.1 or HMPREF1328_RS11175 or WP_002367148.1) or (WP_002367148.1 or HMPREF1328_RS11175 or WP_002354915.1 or HMPREF1328_RS10275). Rhea 12700; KEGG R02090; MetaNetX MNXR97320.
- ATP + dGDP <-> ADP + dGTP in the cytosol. Nucleoside-Diphosphate Kinase (ATP:dGDP) (EC 2.7.4.6), encoded by HMPREF1328_RS18345 or WP_002383435.1. Rhea 27693; KEGG R01857; MetaNetX MNXR96118.
- dGTP + H2O -> Deoxyguanosine + triphosphate(5-) in the cytosol. Nucleoside triphosphate tripolyhydrolase (EC 3.1.5.1), encoded by WP_002357101.1. MetaNetX MNXR69563.
- ATP + Deoxyguanosine -> ADP + dGMP + H+ in the cytosol. ATP:Deoxyguanosine 5-Phosphotransferase (EC 2.7.1.113), encoded by ((WP_002355594.1 or HMPREF1328_RS09240) and HMPREF1328_RS09240) or HMPREF1328_RS09240. MetaNetX MNXR1527.
- dGMP + H2O -> Deoxyguanosine + phosphate in the cytosol. 5-Nucleotidase (dGMP) (EC 3.1.3.5, 3.1.3.89), encoded by HMPREF1328_RS16615 or WP_002415851.1. Rhea 29382; KEGG R01968; MetaNetX MNXR102038.
- AMP + triphosphate(5-) <-> ADP + Diphosphate in the cytosol. adenylate kinase (Inorganic triphosphate) (EC 2.7.4.3), encoded by WP_002356223.1 or HMPREF1328_RS17435. MetaNetX MNXR480.
- Reduced thioredoxin + UDP -> dUDP + H2O + Oxidized thioredoxin in the cytosol. Ribonucleoside-Diphosphate Reductase (UDP) (EC 1.17.4.1), encoded by HMPREF1328_RS08425 and HMPREF1328_RS08420 and (HMPREF1328_RS08430 or HMPREF1328_RS07680). KEGG R02018; MetaNetX MNXR104066.
- ATP + Reduced thioredoxin -> dATP + H2O + Oxidized thioredoxin in the cytosol. ribonucleoside-triphosphate reductase (ATP) (EC 1.17.4.2), encoded by HMPREF1328_RS09415. KEGG R02014; MetaNetX MNXR104070.
- GTP + Reduced thioredoxin -> dGTP + H2O + Oxidized thioredoxin in the cytosol. ribonucleoside-triphosphate reductase (GTP) (EC 1.17.4.2), encoded by HMPREF1328_RS09415. KEGG R02020; MetaNetX MNXR104073.
- ATP + H+ + sulfate -> 5-adenylyl sulfate(2-) + Diphosphate in the cytosol. Sulfate Adenylyltransferase (EC 2.7.7.4), encoded by 1134785.3.2486_11.peg. KEGG R00529; MetaNetX MNXR104240.
- ATP + Thymidine -> ADP + dTMP + H+ in the cytosol. Thymidine Kinase (ATP:Thymidine) (EC 2.7.1.145, 2.7.1.21), encoded by HMPREF1328_RS10985 or WP_002356618.1. KEGG R01567; MetaNetX MNXR104885.
- ATP + UMP <-> ADP + UDP in the cytosol. UMP Kinase (EC 2.7.4.14, 2.7.4.22, 2.7.4.4), encoded by (HMPREF1328_RS17435 or WP_002356223.1) or (HMPREF1328_RS11175 or WP_002367148.1 or HMPREF1328_RS10275 or WP_002354915.1). KEGG R00158; MetaNetX MNXR105118.
- L-aspartate + GTP + IMP -> N6-(1,2-Dicarboxyethyl)-AMP + GDP + 2 H+ + phosphate in the cytosol. Adenylosuccinate Synthase (EC 6.3.4.4), encoded by 1134785.3.1006.peg. Rhea 15756; KEGG R01135; MetaNetX MNXR95495.
- Cytidine + ITP(3-) -> CMP + H+ + IDP(3-) in the cytosol. ITPcytidine 5-phosphotransferase (EC 2.7.4.14), encoded by WP_002357612.1 or HMPREF1328_RS07415. MetaNetX MNXR73711.
- ATP + IDP(3-) <-> ADP + ITP(3-) in the cytosol. Nucleoside-Diphosphate Kinase (ATP:IDP) (EC 2.7.4.6), encoded by HMPREF1328_RS18345 or WP_002383435.1. Rhea 30350; KEGG R00722; MetaNetX MNXR101941.
- 2-deoxyadenosine + H2O + H+ -> Deoxyinosine + Ammonium in the cytosol. Deoxyadenosine Deaminase (EC 3.5.4.4), encoded by HMPREF1328_RS17190 or WP_002356163.1. Rhea 28193; KEGG R02556; MetaNetX MNXR97076.
- ATP + 2-deoxyadenosine -> ADP + dAMP(2-) + H+ in the cytosol. Deoxyadenosine Kinase (EC 2.7.1.145, 2.7.1.74, 2.7.1.76), encoded by (HMPREF1328_RS09240 or WP_002355594.1) and HMPREF1328_RS09240. Rhea 23455; KEGG R02089; MetaNetX MNXR97079.
- dAMP(2-) + H2O -> 2-deoxyadenosine + phosphate in the cytosol. 5-Nucleotidase (dAMP) (EC 3.1.3.5, 3.1.3.89), encoded by HMPREF1328_RS16615 or WP_002415851.1. Rhea 29374; KEGG R02088; MetaNetX MNXR102036.
- ATP + GMP <-> ADP + GDP in the cytosol. Guanylate Kinase (GMP:ATP) (EC 2.7.4.8), encoded by (WP_002367148.1 or HMPREF1328_RS11175 or WP_002354915.1 or HMPREF1328_RS10275) or (WP_002354915.1 or HMPREF1328_RS10275 or WP_002367148.1 or HMPREF1328_RS11175). Rhea 20783; KEGG R00332; MetaNetX MNXR100144.
- GMP + 2 H+ + NADPH -> IMP + NADP+ + Ammonium in the cytosol. GMP Reductase (EC 1.7.1.7), encoded by 1134785.3.208.peg. Rhea 17188; KEGG R01134; MetaNetX MNXR100382.
- H2O + IMP + NAD+ -> H+ + NADH + Xanthosine 5-phosphate in the cytosol. IMP Dehydrogenase (EC 1.1.1.205), encoded by 1134785.3.2229_19.peg or 1134785.3.2666_19.peg. Rhea 11711; KEGG R01130; MetaNetX MNXR100830.
- ATP + L-glutamine + H2O + Xanthosine 5-phosphate -> AMP + L-glutamate + GMP + 2 H+ + Diphosphate in the cytosol. GMP Synthase (EC 6.3.5.2), encoded by 1134785.3.2066_17.peg. Rhea 11683; KEGG R01231; MetaNetX MNXR100384.
- GMP + H2O -> Guanosine + phosphate in the cytosol. 5-Nucleotidase (GMP) (EC 3.1.3.5), encoded by HMPREF1328_RS16615 or WP_002415851.1. Rhea 27717; KEGG R01227; MetaNetX MNXR100381.
- Guanosine + H2O -> Guanine + D-ribose in the cytosol. Guanosine ribohydrolase (EC 3.2.2.1), encoded by HMPREF1328_RS15030. MetaNetX MNXR69180.
- H2O + Xanthosine 5-phosphate -> phosphate + xanthosine in the cytosol. 5-Nucleotidase (XMP) (EC 3.1.3.5), encoded by HMPREF1328_RS16615 or WP_002415851.1. Rhea 28533; KEGG R02719; MetaNetX MNXR102029.
- H2O + xanthosine -> D-ribose + Xanthine in the cytosol. Xanthosine hydrolase (EC 3.2.2.8), encoded by HMPREF1328_RS15030. MetaNetX MNXR70077.

Subsystem: Nucleotide interconversion